# Cardiolipin Biosynthesis CL(18:0/18:2(9Z,12Z)/22:6(4Z,7Z,10Z,13Z,16Z,19Z)/22:5(4Z,7Z,10Z,13Z,16Z)) (SMP0212792)

Organism: Homo sapiens
Category: Metabolite Pathway / Metabolic

## Description
Cardiolipin (CL) is an important component of the inner mitochondrial membrane where it constitutes about 20% of the total lipid composition. It is essential for the optimal function of numerous enzymes that are involved in mitochondrial energy metabolism (Wikipedia). Cardiolipin biosynthesis occurs mainly in the mitochondria, but there also exists an alternative synthesis route for CDP-diacylglycerol that takes place in the endoplasmic reticulum. This second route may supplement this pathway. All membrane-localized enzymes are coloured dark green in the image. First, dihydroxyacetone phosphate (or glycerone phosphate) from glycolysis is used by the cytosolic enzyme glycerol-3-phosphate dehydrogenase [NAD(+)] to synthesize sn-glycerol 3-phosphate. Second, the mitochondrial outer membrane enzyme glycerol-3-phosphate acyltransferase esterifies an acyl-group to the sn-1 position of sn-glycerol 3-phosphate to form 1-acyl-sn-glycerol 3-phosphate (lysophosphatidic acid or LPA). Third, the enzyme 1-acyl-sn-glycerol-3-phosphate acyltransferase converts LPA into phosphatidic acid (PA or 1,2-diacyl-sn-glycerol 3-phosphate) by esterifying an acyl-group to the sn-2 position of the glycerol backbone. PA is then transferred to the inner mitochondrial membrane to continue cardiolipin synthesis. Fourth, magnesium-dependent phosphatidate cytidylyltransferase catalyzes the conversion of PA into CDP-diacylglycerol. Fifth, CDP-diacylglycerol--glycerol-3-phosphate 3-phosphatidyltransferase synthesizes phosphatidylglycerophosphate (PGP). Sixth, phosphatidylglycerophosphatase and protein-tyrosine phosphatase dephosphorylates PGP to form phosphatidylglycerol (PG). Last, cardiolipin synthase catalyzes the synthesis of cardiolipin by transferring a phosphatidyl group from a second CDP-diacylglycerol to PG. It requires a divalent metal cation cofactor.

## Reactions among these elements
1. Dihydroxyacetone phosphate + NADH => Glycerol 3-phosphate + NAD; catalysed by Glycerol-3-phosphate dehydrogenase [NAD(+)], cytoplasmic (GPD1)
2. LysoPA(18:0/0:0) + Linoleoyl-CoA => PA(18:0/18:2(9Z,12Z)) + Coenzyme A; catalysed by 1-Acyl-sn-glycerol-3-phosphate acyltransferase epsilon (AGPAT5)
3. Cytidine triphosphate + PA(18:0/18:2(9Z,12Z)) => Pyrophosphate + CDP-DG(18:0/18:2(9Z,12Z)); catalysed by Phosphatidate cytidylyltransferase 2 (CDS2)
4. CDP-DG(18:0/18:2(9Z,12Z)) + Glycerol 3-phosphate => PGP(18:0/18:2(9Z,12Z)) + Cytidine monophosphate; catalysed by CDP-diacylglycerol--glycerol-3-phosphate 3-phosphatidyltransferase, mitochondrial (PGS1)

## Proteins
Glycerol-3-phosphate dehydrogenase [NAD(+)], cytoplasmic (GPD1, P21695); 1-Acyl-sn-glycerol-3-phosphate acyltransferase epsilon (AGPAT5, Q9NUQ2); Phosphatidate cytidylyltransferase 2 (CDS2, O95674); CDP-diacylglycerol--glycerol-3-phosphate 3-phosphatidyltransferase, mitochondrial (PGS1, Q32NB8); Phosphatidylglycerophosphatase and protein-tyrosine phosphatase 1 (PTPMT1, Q8WUK0); Cardiolipin synthase (CRLS1, Q9UJA2); Glycerol-3-phosphate acyltransferase

## Genes in the diagram
GPAM

## Metabolites
CDP-DG(18:0/18:2(9Z,12Z)); CDP-DG(22:6(4Z,7Z,10Z,13Z,16Z,19Z)/22:5(4Z,7Z,10Z,13Z,16Z)); Coenzyme A; Cytidine monophosphate; Cytidine triphosphate; Dihydroxyacetone phosphate; Glycerol 3-phosphate; Heptadecanoyl-CoA; Hydrogen Ion; Linoleoyl-CoA; LysoPA(18:0/0:0); NAD; NADH; PA(18:0/18:2(9Z,12Z)); PG(16:0/16:0); PGP(18:0/18:2(9Z,12Z)); Phosphate; Pyrophosphate; Water

## References
PMID 16678169, PMID 21173190, PMID 22409430, PMID 16460752, PMID 24549054, PMID 7772607, PMID 14702039, PMID 17974005